glycolysis IV (plant cytosol) in Pseudocoprococcus catus
Subsystem of Generated by homology with MetaCyc database (JunGeng/Microbiota-D3), a genome-scale metabolic model of Pseudocoprococcus catus. It holds 7 reactions and 9 genes.

- ATP + beta-D-fructofuranose 6-phosphate -> ADP + beta-D-fructose 1,6-bisphosphate + H+ in the system. 6-phosphofructokinase;6-phosphofructose kinase (EC 2.7.1.11), encoded by WP_015512756.1 or WP_015513651.1 or WP_015514994.1.
- beta-D-fructose 1,6-bisphosphate <-> glycerone phosphate + D-glyceraldehyde 3-phosphate in the system. fructose-bisphosphate aldolase;fructose-1,6-bisphosphate aldolase;D-fructose-1,6-bisphosphate D-glyceraldehyde-3-phosphate-lyase (glycerone-phosphate-forming);fructose bisphosphate aldolase;D-fructose 1,6-bisphosphate aldolase (EC 4.1.2.13), encoded by WP_015513643.1.
- D-glyceraldehyde 3-phosphate <-> glycerone phosphate in the system. triose phosphate isomerase;D-glyceraldehyde-3-phosphate aldose-ketose-isomerase;triosephosphate isomerase;triose-phosphate isomerase (EC 5.3.1.1), encoded by WP_015514170.1 or WP_117526842.1.
- D-glyceraldehyde 3-phosphate + NAD+ + phosphate <-> 3-phospho-D-glyceroyl-phosphate + NADH + H+ in the system. glyceraldehyde-3-phosphate dehydrogenase;NAD-dependent glyceraldehyde-3-phosphate dehydrogenase;NAD+-dependent glyceraldehyde-3-phosphate dehydrogenase;glyceraldehyde 3-phosphate dehydrogenase (EC 1.2.1.12), encoded by WP_015514169.1.
- ATP + 3-phospho-D-glycerate <-> ADP + 3-phospho-D-glyceroyl-phosphate in the system. phosphoglycerate kinase;3-phosphoglycerate kinase (EC 2.7.2.3), encoded by WP_015514170.1.
- 2-phospho-D-glycerate <-> 3-phospho-D-glycerate in the system. 2,3-bisphosphoglycerate-independent phosphoglycerate mutase;2,3-bisphosphoglycerate-dependent phosphoglycerate mutase;cofactor-independent phosphoglycerate mutase (EC 5.4.2.12), encoded by WP_117529228.1.
- 2-phospho-D-glycerate <-> phosphoenolpyruvate + H2O in the system. enolase;phosphoglycerate enolase;phosphopyruvate hydratase (EC 4.2.1.11), encoded by WP_117527560.1.

Genes: WP_015514169.1, WP_015513643.1, WP_015512756.1, WP_015513651.1, WP_015514994.1, WP_117529228.1, WP_117527560.1, WP_015514170.1, WP_117526842.1